One subsystem of AGORA2 Yersinia enterocolitica subsp palearctica 105 5Rr, a genome-scale metabolic model of Yersinia enterocolitica subsp palearctica 105 5Rr, version 2.01: 4 reactions and 6 genes.

1. Adenine Phosphoribosyltransferase, EC 2.4.2.7, 2.4.2.8
   Adenine + 5-Phospho-alpha-D-ribose 1-diphosphate -> AMP + Diphosphate  (cytosol)
   Genes: YE105_RS06155 or WP_013649461.1
   Rhea 16612; KEGG R00190; MetaNetX MNXR95482

2. Guanine Phosphoribosyltransferase, EC 2.4.2.22, 2.4.2.7, 2.4.2.8
   Guanine + 5-Phospho-alpha-D-ribose 1-diphosphate -> GMP + Diphosphate  (cytosol)
   Genes: YE105_RS04355 or YE105_RS05595
   Rhea 25427; KEGG R01229; MetaNetX MNXR100409

3. Hypoxanthine Phosphoribosyltransferase (Hypoxanthine), EC 2.4.2.8
   Hypoxanthine + 5-Phospho-alpha-D-ribose 1-diphosphate -> IMP + Diphosphate  (cytosol)
   Genes: YE105_RS04355
   Rhea 17976; KEGG R01132; MetaNetX MNXR100752

4. uracil phosphoribosyltransferase, EC 2.4.2.9
   5-Phospho-alpha-D-ribose 1-diphosphate + uracil -> Diphosphate + UMP  (cytosol)
   Genes: unknown gene and (YE105_RS15655 or WP_005162121.1)
   KEGG R00966; MetaNetX MNXR105142

Genes: YE105_RS06155, WP_013649461.1, YE105_RS04355, YE105_RS05595, YE105_RS15655, WP_005162121.1

Subsystem: Nucleotide salvage pathway